Gut microbiome atlas model msp_0368c: Biosynthesis of unsaturated fatty acids
Organism: Aeromonas veronii (metagenomic species pangenome msp_0368c)
4 reactions.
The model file names no subsystems; reactions are grouped by the subsystem or pathway that their identifiers have in BiGG, VMH, KEGG or MetaCyc, so a group may be only a fragment of its pathway.

reaction | equation | compartment | EC | gene rule | PMID
rxn07573 | NADPH + H+ + 3-Oxostearoyl-CoA => NADP + 3-Hydroxystearoyl-CoA | cytosol | 1.1.1.- | - | -
rxn07725 | H2O + (2E,6Z,9Z,12Z,15Z,18Z,21Z)-Tetracosahepta-2,6,9,12,15,18,21-enoyl- CoA => (6Z,9Z,12Z,15Z,18Z,21Z)-3-Hydroxytetracosahexa-6,9,12,15,18,21- enoyl-CoA | cytosol | 4.2.1.- | - | -
rxn07741 | H2O + (2E,6Z,9Z,12Z,15Z,18Z)-Tetracosahexa-2,6,9,12,15,18-enoyl-CoA => (6Z,9Z,12Z,15Z,18Z)-3-Hydroxytetracosapenta-6,9,12,15,18-enoyl-CoA | cytosol | 4.2.1.- | - | -
rxn14024: steroyl-CoA,hydrogen-donor:oxygen oxidoreductase | O2 + 2 H+ + strcoa + 2 Ferrocytochrome b5 => 2 H2O + Oleoyl-CoA + 2 Ferricytochrome b5 | cytosol | 1.14.19.1 | - | -